A KEGG organism pathway
Organism: Flavobacterium commune (Prokaryotes > Bacteria > Bacteroidota > Flavobacterium)
Derived from the reference map by orthology, which does not show that the pathway is active here.

Reaction sequence 1:
1) D-Fructose 6-phosphate + D-Glyceraldehyde 3-phosphate <=> D-Erythrose 4-phosphate + D-Xylulose 5-phosphate (R01067, EC 2.2.1.1). Catalysed by transketolase: BIW12_02515, BIW12_02520, BIW12_10465, BIW12_10470, BIW12_14895, BIW12_14900.
2) D-Erythrose 4-phosphate + D-Fructose 6-phosphate <=> Sedoheptulose 7-phosphate + D-Glyceraldehyde 3-phosphate. Sedoheptulose 7-phosphate + D-Glyceraldehyde 3-phosphate <=> D-Erythrose 4-phosphate + D-Fructose 6-phosphate (R08575, EC 2.2.1.2). Catalysed by transaldolase: BIW12_14985.
3) Sedoheptulose 7-phosphate + D-Glyceraldehyde 3-phosphate <=> D-Ribose 5-phosphate + D-Xylulose 5-phosphate (R01641, EC 2.2.1.1). Catalysed by transketolase: BIW12_02515, BIW12_02520, BIW12_10465, BIW12_10470, BIW12_14895, BIW12_14900.
4) D-Xylulose 5-phosphate <=> D-Ribulose 5-phosphate. D-Ribulose 5-phosphate <=> D-Xylulose 5-phosphate (R01529, EC 5.1.3.1). Catalysed by ribulose-phosphate 3-epimerase: BIW12_09845.
5) D-Ribulose 5-phosphate <=> D-Ribose 5-phosphate. D-Ribose 5-phosphate <=> D-Ribulose 5-phosphate (R01056, EC 5.3.1.6). Catalysed by ribose 5-phosphate isomerase A: BIW12_09120.

Reaction sequence 2:
1) Sulfate <=> Adenylyl sulfate. ATP + Sulfate <=> Diphosphate + Adenylyl sulfate (R00529, EC 2.7.7.4). Catalysed by sulfate adenylyltransferase subunit 1: BIW12_04150; sulfate adenylyltransferase subunit 2: BIW12_04155.
2) Adenylyl sulfate <=> 3'-Phosphoadenylyl sulfate. ATP + Adenylyl sulfate <=> ADP + 3'-Phosphoadenylyl sulfate (R00509, EC 2.7.1.25). Catalysed by adenylylsulfate kinase: BIW12_06635.
3) 3'-Phosphoadenylyl sulfate <=> Sulfite. Thioredoxin + 3'-Phosphoadenylyl sulfate <=> Thioredoxin disulfide + Sulfite + Adenosine 3',5'-bisphosphate (R02021, EC 1.8.4.8). Catalysed by phosphoadenosine phosphosulfate reductase: BIW12_04160.
4) Sulfite <=> Hydrogen sulfide. Hydrogen sulfide + 3 NADP+ + 3 H2O <=> Sulfite + 3 NADPH + 3 H+ (R00858, EC 1.8.1.2). Catalysed by sulfite reductase (NADPH) flavoprotein alpha-component: BIW12_11900. Alternatively: Hydrogen sulfide + 6 Oxidized ferredoxin + 3 H2O <=> Sulfite + 6 Reduced ferredoxin + 6 H+ (R00859, EC 1.8.7.1). Catalysed by sulfite reductase (ferredoxin): BIW12_04145.

Reaction sequence 3:
1) D-Galacturonate <=> D-Tagaturonate (R01983, EC 5.3.1.12). Catalysed by glucuronate isomerase: BIW12_10125.
2) D-Tagaturonate <=> D-Altronate. D-Altronate + NAD+ <=> D-Tagaturonate + NADH + H+ (R02555, EC 1.1.1.58). Catalysed by tagaturonate reductase: BIW12_10140.
3) D-Altronate <=> 2-Dehydro-3-deoxy-D-gluconate. D-Altronate <=> 2-Dehydro-3-deoxy-D-gluconate + H2O (R01540, EC 4.2.1.7). Catalysed by altronate hydrolase: BIW12_10145.
4) 2-Dehydro-3-deoxy-D-gluconate <=> 2-Dehydro-3-deoxy-6-phospho-D-gluconate. ATP + 2-Dehydro-3-deoxy-D-gluconate <=> ADP + 2-Dehydro-3-deoxy-6-phospho-D-gluconate (R01541, EC 2.7.1.45). Catalysed by 2-dehydro-3-deoxygluconokinase: BIW12_10130.
5) 2-Dehydro-3-deoxy-6-phospho-D-gluconate <=> Pyruvate + D-Glyceraldehyde 3-phosphate. 2-Dehydro-3-deoxy-6-phospho-D-gluconate <=> D-Glyceraldehyde 3-phosphate + Pyruvate (R05605, EC 4.1.2.14). Catalysed by 2-dehydro-3-deoxyphosphogluconate aldolase / (4S)-4-hydroxy-2-oxoglutarate aldolase: BIW12_10135.

Reaction sequence 4:
1) Acetyl-CoA <=> Acetyl phosphate. Acetyl-CoA + Orthophosphate <=> CoA + Acetyl phosphate (R00230, EC 2.3.1.8). Catalysed by phosphate acetyltransferase: BIW12_14830.
2) Acetyl phosphate <=> Acetate. ATP + Acetate <=> ADP + Acetyl phosphate (R00315, EC 2.7.2.1). Catalysed by acetate kinase: BIW12_14825.

Reaction sequence 5:
1) Phosphoenolpyruvate + CO2 <=> Oxaloacetate. Orthophosphate + Oxaloacetate <=> H2O + Phosphoenolpyruvate + CO2 (R00345, EC 4.1.1.31). Catalysed by phosphoenolpyruvate carboxylase: BIW12_14225.
2) Oxaloacetate <=> (S)-Malate. (S)-Malate + NAD+ <=> Oxaloacetate + NADH + H+ (R00342, EC 1.1.1.37). Catalysed by malate dehydrogenase: BIW12_11435.

Reaction sequence 6 (genes listed for only part of it):
1) CO2 + D-Ribulose 1,5-bisphosphate <=> 3-Phospho-D-glycerate. Reaction R00024. No gene is listed for this step.
2) 3-Phospho-D-glycerate <=> 3-Phospho-D-glyceroyl phosphate. ATP + 3-Phospho-D-glycerate <=> ADP + 3-Phospho-D-glyceroyl phosphate (R01512, EC 2.7.2.3). Catalysed by phosphoglycerate kinase: BIW12_06910.
3) 3-Phospho-D-glyceroyl phosphate <=> D-Glyceraldehyde 3-phosphate. D-Glyceraldehyde 3-phosphate + Orthophosphate + NAD+ <=> 3-Phospho-D-glyceroyl phosphate + NADH + H+ (R01061, EC 1.2.1.12). Catalysed by glyceraldehyde 3-phosphate dehydrogenase (phosphorylating): BIW12_11725, BIW12_15110.
4) D-Glyceraldehyde 3-phosphate <=> Glycerone phosphate (R01015, EC 5.3.1.1). Catalysed by triosephosphate isomerase (TIM): BIW12_15345.
5) D-Glyceraldehyde 3-phosphate + Glycerone phosphate <=> D-Fructose 1,6-bisphosphate. D-Fructose 1,6-bisphosphate <=> Glycerone phosphate + D-Glyceraldehyde 3-phosphate (R01068, EC 4.1.2.13). Catalysed by fructose-bisphosphate aldolase, class II: BIW12_04240.
6) D-Fructose 1,6-bisphosphate <=> D-Fructose 6-phosphate. D-Fructose 1,6-bisphosphate + H2O <=> D-Fructose 6-phosphate + Orthophosphate (R00762, EC 3.1.3.11). Catalysed by fructose-1,6-bisphosphatase I: BIW12_08060.
7) D-Fructose 6-phosphate + D-Glyceraldehyde 3-phosphate <=> D-Erythrose 4-phosphate + D-Xylulose 5-phosphate. Reaction R01067 (BIW12_02515, BIW12_02520, BIW12_10465, BIW12_10470, BIW12_14895, BIW12_14900), as in step 1 of reaction sequence 1.
8) D-Erythrose 4-phosphate + Glycerone phosphate <=> Sedoheptulose 1,7-bisphosphate. Sedoheptulose 1,7-bisphosphate <=> Glycerone phosphate + D-Erythrose 4-phosphate (R01829, EC 4.1.2.13). Catalysed by fructose-bisphosphate aldolase, class II: BIW12_04240.
9) From the product of step 7: D-Erythrose 4-phosphate + D-Fructose 6-phosphate <=> Sedoheptulose 7-phosphate + D-Glyceraldehyde 3-phosphate. Reaction R08575 (BIW12_14985), as in step 2 of reaction sequence 1.
10) From the product of step 8: Sedoheptulose 1,7-bisphosphate <=> Sedoheptulose 7-phosphate. Reaction R01845. No gene is listed for this step.
11) Sedoheptulose 7-phosphate + D-Glyceraldehyde 3-phosphate <=> D-Ribose 5-phosphate + D-Xylulose 5-phosphate. Reaction R01641 (BIW12_02515, BIW12_02520, BIW12_10465, BIW12_10470, BIW12_14895, BIW12_14900), as in step 3 of reaction sequence 1.
12) D-Ribose 5-phosphate <=> D-Ribulose 5-phosphate. Reaction R01056 (BIW12_09120), as in step 5 of reaction sequence 1.
13) From the product of step 11: D-Xylulose 5-phosphate <=> D-Ribulose 5-phosphate. Reaction R01529 (BIW12_09845), as in step 4 of reaction sequence 1.
14) D-Ribulose 5-phosphate <=> D-Ribulose 1,5-bisphosphate. Reaction R01523. No gene is listed for this step.

Reaction sequence 7 (genes listed for only part of it):
1) beta-D-Glucose 6-phosphate <=> D-Glucono-1,5-lactone 6-phosphate. Reaction R02736 or R10907. No gene is listed for this step.
2) D-Glucono-1,5-lactone 6-phosphate <=> 6-Phospho-D-gluconate. D-Glucono-1,5-lactone 6-phosphate + H2O <=> 6-Phospho-D-gluconate (R02035, EC 3.1.1.31). Catalysed by 6-phosphogluconolactonase: BIW12_00640, BIW12_11050.
3) 6-Phospho-D-gluconate <=> D-Ribulose 5-phosphate. Reaction R01528 or R10221. No gene is listed for this step.
4) D-Ribulose 5-phosphate <=> D-Xylulose 5-phosphate. Reaction R01529 (BIW12_09845), as in step 4 of reaction sequence 1.
5) From the product of step 3: D-Ribulose 5-phosphate <=> D-Ribose 5-phosphate. Reaction R01056 (BIW12_09120), as in step 5 of reaction sequence 1.
6) D-Ribose 5-phosphate + D-Xylulose 5-phosphate <=> Sedoheptulose 7-phosphate + D-Glyceraldehyde 3-phosphate. Reaction R01641 (BIW12_02515, BIW12_02520, BIW12_10465, BIW12_10470, BIW12_14895, BIW12_14900), as in step 3 of reaction sequence 1.
7) Sedoheptulose 7-phosphate + D-Glyceraldehyde 3-phosphate <=> D-Erythrose 4-phosphate + D-Fructose 6-phosphate. Reaction R08575 (BIW12_14985), as in step 2 of reaction sequence 1.
8) D-Erythrose 4-phosphate + D-Xylulose 5-phosphate <=> D-Fructose 6-phosphate + D-Glyceraldehyde 3-phosphate. Reaction R01067 (BIW12_02515, BIW12_02520, BIW12_10465, BIW12_10470, BIW12_14895, BIW12_14900), as in step 1 of reaction sequence 1.
9) D-Fructose 6-phosphate <=> alpha-D-Glucose 6-phosphate. alpha-D-Glucose 6-phosphate <=> D-Fructose 6-phosphate (R13199, EC 5.3.1.9). Catalysed by glucose-6-phosphate isomerase: BIW12_07370.
10) alpha-D-Glucose 6-phosphate <=> beta-D-Glucose 6-phosphate (R02739, EC 5.3.1.9). Catalysed by glucose-6-phosphate isomerase: BIW12_07370.

Reaction sequence 8 (genes listed for only part of it):
1) Acetyl-CoA <=> Pyruvate. Reaction R01196 or R10866. No gene is listed for this step.
2) Pyruvate <=> Phosphoenolpyruvate. Reaction R00199 or R00206. No gene is listed for this step.
3) Phosphoenolpyruvate <=> Oxaloacetate. Reaction R00345 (BIW12_14225), as in step 1 of reaction sequence 5.
4) Oxaloacetate <=> (S)-Malate. Reaction R00342 (BIW12_11435), as in step 2 of reaction sequence 5.
5) (S)-Malate <=> Fumarate. (S)-Malate <=> Fumarate + H2O (R01082, EC 4.2.1.2). Catalysed by fumarate hydratase, class I: BIW12_06700; fumarate hydratase, class II: BIW12_13025.
6) Fumarate <=> Succinate. Quinone + Succinate <=> Hydroquinone + Fumarate (R02164, EC 1.3.5.1). Catalysed by succinate dehydrogenase flavoprotein subunit: sdhA (BIW12_07570); succinate dehydrogenase iron-sulfur subunit: BIW12_07575; succinate dehydrogenase cytochrome b subunit: BIW12_07565.
7) Succinate <=> Succinyl-CoA. ATP + Succinate + CoA <=> ADP + Orthophosphate + Succinyl-CoA (R00405, EC 6.2.1.5). Catalysed by succinyl-CoA synthetase alpha subunit: BIW12_14475; succinyl-CoA synthetase beta subunit: BIW12_02100.
8) Succinyl-CoA <=> 2-Oxoglutarate. Reaction R01197. No gene is listed for this step.
9) 2-Oxoglutarate <=> Isocitrate. Isocitrate + NADP+ <=> 2-Oxoglutarate + CO2 + NADPH + H+ (R00267, EC 1.1.1.42). Catalysed by isocitrate dehydrogenase: BIW12_02010.
10) Isocitrate <=> cis-Aconitate. Isocitrate <=> cis-Aconitate + H2O (R01900, EC 4.2.1.3). Catalysed by aconitate hydratase 2 / 2-methylisocitrate dehydratase: BIW12_11035; aconitate hydratase A / 2-methylisocitrate dehydratase: BIW12_11040.
11) cis-Aconitate <=> Citrate. Citrate <=> cis-Aconitate + H2O (R01325, EC 4.2.1.3). Catalysed by aconitate hydratase 2 / 2-methylisocitrate dehydratase: BIW12_11035; aconitate hydratase A / 2-methylisocitrate dehydratase: BIW12_11040.
12) Citrate <=> (3S)-Citryl-CoA. Reaction R01322. No gene is listed for this step.
13) (3S)-Citryl-CoA <=> Oxaloacetate + Acetyl-CoA. Reaction R00354. No gene is listed for this step.

Reaction sequence 9 (genes listed for only part of it):
1) Oxaloacetate + Propanoyl-CoA <=> 2-Methylcitrate. Reaction R00931. No gene is listed for this step.
2) 2-Methylcitrate <=> 2-Methyl-trans-aconitate. Reaction R11263. No gene is listed for this step.
3) 2-Methyl-trans-aconitate <=> (Z)-But-2-ene-1,2,3-tricarboxylate. Reaction R11264. No gene is listed for this step.
4) (Z)-But-2-ene-1,2,3-tricarboxylate <=> (2S,3R)-3-Hydroxybutane-1,2,3-tricarboxylate. (2S,3R)-3-Hydroxybutane-1,2,3-tricarboxylate <=> (Z)-But-2-ene-1,2,3-tricarboxylate + H2O (R04425, EC 4.2.1.99). Catalysed by aconitate hydratase 2 / 2-methylisocitrate dehydratase: BIW12_11035; aconitate hydratase A / 2-methylisocitrate dehydratase: BIW12_11040.
5) (2S,3R)-3-Hydroxybutane-1,2,3-tricarboxylate <=> Succinate. Reaction R00409. No gene is listed for this step.
6) Succinate <=> Fumarate. Reaction R02164 (sdhA, BIW12_07575, BIW12_07565), as in step 6 of reaction sequence 8.
7) Fumarate <=> (S)-Malate. Reaction R01082 (BIW12_06700, BIW12_13025), as in step 5 of reaction sequence 8.
8) (S)-Malate <=> Oxaloacetate. Reaction R00342 (BIW12_11435), as in step 2 of reaction sequence 5. Alternatively: (S)-Malate + Quinone <=> Oxaloacetate + Hydroquinone (R00361, EC 1.1.5.4). Catalysed by malate dehydrogenase (quinone): BIW12_00985.

Reaction sequence 10 (genes listed for only part of it):
1) Nitrate <=> Nitrite. Nitrite + Acceptor + H2O <=> Nitrate + Reduced acceptor (R00798, EC 1.7.99.-). Catalysed by assimilatory nitrate reductase catalytic subunit: BIW12_10835.
2) Nitrite <=> Nitric oxide. Nitric oxide + H2O + Ferricytochrome c <=> Nitrite + Ferrocytochrome c + H+ (R00783, EC 1.7.2.1). Catalysed by nitrite reductase (NO-forming): BIW12_10795. Alternatively: Nitric oxide + H2O + Oxidized azurin <=> Nitrite + Reduced azurin + H+ (R00785, EC 1.7.2.1). Catalysed by nitrite reductase (NO-forming): BIW12_10795.
3) Nitric oxide <=> Nitrous oxide. 2 Nitric oxide + 2 Ferrocytochrome c + 2 H+ <=> Nitrous oxide + 2 Ferricytochrome c + H2O (R00294, EC 1.7.2.5). Catalysed by nitric oxide reductase subunit C: BIW12_10760; nitric oxide reductase subunit B: BIW12_10765.
4) Nitrous oxide <=> Nitrogen. Reaction R02804. No gene is listed for this step.

Reaction sequence 11:
1) Nitrate <=> Nitrite. Nitrite + H2O + 2 Oxidized ferredoxin <=> Nitrate + 2 Reduced ferredoxin (R00791, EC 1.7.7.2). Catalysed by ferredoxin-nitrate reductase: BIW12_00325. Alternatively: Reaction R00798 (BIW12_10835), as in step 1 of reaction sequence 10.
2) Nitrite <=> Ammonia. Ammonia + 3 NAD+ + 2 H2O <=> Nitrite + 3 NADH + 3 H+ (R00787, EC 1.7.1.15). Catalysed by nitrite reductase (NADH) large subunit: BIW12_00900; nitrite reductase (NADH) small subunit: BIW12_00905.

Further reactions:
- Acetyl-CoA <=> Malonyl-CoA. ATP + Acetyl-CoA + HCO3- <=> ADP + Orthophosphate + Malonyl-CoA (R00742, EC 6.4.1.2). Catalysed by acetyl-CoA carboxylase, biotin carboxylase subunit: BIW12_07640; acetyl-CoA carboxylase carboxyl transferase subunit alpha: BIW12_02485; acetyl-CoA carboxylase carboxyl transferase subunit beta: BIW12_04245; acetyl-CoA carboxylase biotin carboxyl carrier protein: BIW12_07635.
- (S)-Methylmalonyl-CoA <=> (R)-Methylmalonyl-CoA. (R)-Methylmalonyl-CoA <=> (S)-Methylmalonyl-CoA (R02765, EC 5.1.99.1). Catalysed by methylmalonyl-CoA/ethylmalonyl-CoA epimerase: BIW12_07595.
- (R)-Methylmalonyl-CoA <=> Succinyl-CoA (R00833, EC 5.4.99.2). Catalysed by methylmalonyl-CoA mutase: BIW12_11085, BIW12_11095.
- (S)-3-Hydroxybutanoyl-CoA <=> Acetoacetyl-CoA. (S)-3-Hydroxybutanoyl-CoA + NAD+ <=> Acetoacetyl-CoA + NADH + H+ (R01975, EC 1.1.1.35). Catalysed by 3-hydroxyacyl-CoA dehydrogenase: BIW12_01350.
- Acetoacetyl-CoA <=> Acetyl-CoA. 2 Acetyl-CoA <=> CoA + Acetoacetyl-CoA (R00238, EC 2.3.1.16, 2.3.1.9). Catalysed by acetyl-CoA C-acetyltransferase: BIW12_15655; acetyl-CoA acyltransferase: BIW12_01355.
- (2S)-Ethylmalonyl-CoA <=> (2R)-Ethylmalonyl-CoA (R09979, EC 5.1.99.1). Catalysed by methylmalonyl-CoA/ethylmalonyl-CoA epimerase: BIW12_07595.
- Oxaloacetate + Acetyl-CoA <=> Citrate. Citrate + CoA <=> Acetyl-CoA + H2O + Oxaloacetate (R00351, EC 2.3.3.1). Catalysed by citrate synthase: BIW12_03440.
- Isocitrate <=> Oxalosuccinate. Isocitrate + NADP+ <=> Oxalosuccinate + NADPH + H+ (R01899, EC 1.1.1.42). Catalysed by isocitrate dehydrogenase: BIW12_02010.
- Oxalosuccinate <=> 2-Oxoglutarate. Oxalosuccinate <=> 2-Oxoglutarate + CO2 (R00268, EC 1.1.1.42). Catalysed by isocitrate dehydrogenase: BIW12_02010.
- 2-Oxoglutarate <=> L-Glutamate. L-Glutamate + NADP+ + H2O <=> 2-Oxoglutarate + Ammonia + NADPH + H+ (R00248, EC 1.4.1.13, 1.4.1.4). Catalysed by glutamate dehydrogenase (NADP+): BIW12_07290; glutamate synthase (NADPH) large chain: BIW12_02105; glutamate synthase (NADPH) small chain: gltD (BIW12_02110).
- Glutaryl-CoA <=> Crotonoyl-CoA. Glutaryl-CoA + Electron-transferring flavoprotein <=> Crotonoyl-CoA + Reduced electron-transferring flavoprotein + CO2 (R02488, EC 1.3.8.6). Catalysed by glutaryl-CoA dehydrogenase: BIW12_04795.
- L-2-Aminoadipate 6-semialdehyde <=> L-2-Aminoadipate (R13037). Catalysed by L-aminoadipate-semialdehyde dehydrogenase: BIW12_05820.
- Glycine <=> L-Serine. 5,10-Methylenetetrahydrofolate + Glycine + H2O <=> Tetrahydrofolate + L-Serine (R00945, EC 2.1.2.1). Catalysed by glycine hydroxymethyltransferase: glyA (BIW12_14975).
- 2-Phospho-D-glycerate <=> Phosphoenolpyruvate. 2-Phospho-D-glycerate <=> Phosphoenolpyruvate + H2O (R00658, EC 4.2.1.11). Catalysed by enolase 1/2/3: BIW12_03445.
- Phenylacetyl-CoA <=> 2-(1,2-Epoxy-1,2-dihydrophenyl)acetyl-CoA. Phenylacetyl-CoA + Oxygen + NADPH + H+ <=> 2-(1,2-Epoxy-1,2-dihydrophenyl)acetyl-CoA + H2O + NADP+ (R09838, EC 1.14.13.149). Catalysed by ring-1,2-phenylacetyl-CoA epoxidase subunit PaaE: BIW12_06410.
- (3S)-3-Hydroxyadipyl-CoA <=> 3-Oxoadipyl-CoA. (3S)-3-Hydroxyadipyl-CoA + NAD+ <=> 3-Oxoadipyl-CoA + NADH + H+ (R06941, EC 1.1.1.157). Catalysed by 3-hydroxybutyryl-CoA dehydrogenase: BIW12_13980.
- 3-Oxoadipyl-CoA <=> Succinyl-CoA. Succinyl-CoA + Acetyl-CoA <=> CoA + 3-Oxoadipyl-CoA (R00829, EC 2.3.1.16). Catalysed by acetyl-CoA acyltransferase: BIW12_01355.
- Acetate <=> Acetyl-CoA. ATP + Acetate + CoA <=> AMP + Diphosphate + Acetyl-CoA (R00235, EC 6.2.1.1). Catalysed by acetyl-CoA synthetase: BIW12_04505, BIW12_14365.
- 10-Formyltetrahydrofolate <=> 5,10-Methenyltetrahydrofolate. 5,10-Methenyltetrahydrofolate + H2O <=> 10-Formyltetrahydrofolate + H+ (R01655, EC 3.5.4.9). Catalysed by methylenetetrahydrofolate dehydrogenase (NADP+) / methenyltetrahydrofolate cyclohydrolase: BIW12_11580.
- 5,10-Methenyltetrahydrofolate <=> 5,10-Methylenetetrahydrofolate. 5,10-Methylenetetrahydrofolate + NADP+ <=> 5,10-Methenyltetrahydrofolate + NADPH (R01220, EC 1.5.1.5). Catalysed by methylenetetrahydrofolate dehydrogenase (NADP+) / methenyltetrahydrofolate cyclohydrolase: BIW12_11580.
- 5,10-Methylenetetrahydrofolate <=> 5-Methyltetrahydrofolate. 5-Methyltetrahydrofolate + NAD+ <=> 5,10-Methylenetetrahydrofolate + NADH + H+ (R07168, EC 1.5.1.54). Catalysed by methylenetetrahydrofolate reductase (NADH): BIW12_04115.
- (2R)-3-Sulfolactate <=> 3-Sulfopyruvate. (2R)-3-Sulfolactate + NAD+ <=> 3-Sulfopyruvate + NADH + H+ (R07136, EC 1.1.1.37). Catalysed by malate dehydrogenase: BIW12_11435.
- L-Aspartate <=> 4-Phospho-L-aspartate. ATP + L-Aspartate <=> ADP + 4-Phospho-L-aspartate (R00480, EC 2.7.2.4). Catalysed by aspartate kinase: BIW12_08050; bifunctional aspartokinase / homoserine dehydrogenase 1: BIW12_04190, BIW12_14065.
- 4-Phospho-L-aspartate <=> L-Aspartate 4-semialdehyde. L-Aspartate 4-semialdehyde + Orthophosphate + NADP+ <=> 4-Phospho-L-aspartate + NADPH + H+ (R02291, EC 1.2.1.11). Catalysed by aspartate-semialdehyde dehydrogenase: BIW12_04905.
- L-Ribulose 5-phosphate <=> D-Xylulose 5-phosphate (R05850, EC 5.1.3.4). Catalysed by L-ribulose-5-phosphate 4-epimerase: araD (BIW12_00200).
- D-Fructose 6-phosphate <=> D-Fructose 1,6-bisphosphate. ATP + D-Fructose 6-phosphate <=> ADP + D-Fructose 1,6-bisphosphate (R00756, EC 2.7.1.11). Catalysed by 6-phosphofructokinase 1: BIW12_15115.
- Oxaloacetate <=> Phosphoenolpyruvate. ATP + Oxaloacetate <=> ADP + Phosphoenolpyruvate + CO2 (R00341, EC 4.1.1.49). Catalysed by phosphoenolpyruvate carboxykinase (ATP): BIW12_08705.
- (S)-Malate <=> Pyruvate + CO2. (S)-Malate + NADP+ <=> Pyruvate + CO2 + NADPH + H+ (R00216, EC 1.1.1.40). Catalysed by malate dehydrogenase (oxaloacetate-decarboxylating)(NADP+): BIW12_13530.
- Fumarate + Acetoacetate <=> 4-Fumarylacetoacetate. Acetoacetate + Fumarate <=> 4-Fumarylacetoacetate + H2O (R01364, EC 3.7.1.2). Catalysed by fumarylacetoacetase: BIW12_14980.
- Pyruvate <=> Phosphoenolpyruvate. ATP + Pyruvate <=> ADP + Phosphoenolpyruvate (R00200, EC 2.7.1.40). Catalysed by pyruvate kinase: BIW12_05615.
- Pyruvate <=> Acetyl-CoA. Pyruvate + CoA + NAD+ <=> Acetyl-CoA + CO2 + NADH + H+ (R00209, EC 1.2.1.104). Catalysed by pyruvate dehydrogenase E1 component subunit alpha: BIW12_03870; pyruvate dehydrogenase E1 component subunit beta: BIW12_10580; dihydrolipoyl dehydrogenase: BIW12_12285, BIW12_13185; pyruvate dehydrogenase E2 component (dihydrolipoyllysine-residue acetyltransferase): BIW12_03875.
- (S)-3-Hydroxybutanoyl-CoA <=> Acetoacetyl-CoA. (S)-3-Hydroxybutanoyl-CoA + NADP+ <=> Acetoacetyl-CoA + NADPH + H+ (R01976, EC 1.1.1.157). Catalysed by 3-hydroxybutyryl-CoA dehydrogenase: BIW12_13980.
- L-Glutamate <=> L-Glutamine. 2 L-Glutamate + NADP+ <=> L-Glutamine + 2-Oxoglutarate + NADPH + H+ (R00114, EC 1.4.1.13). Catalysed by glutamate synthase (NADPH) large chain: BIW12_02105; glutamate synthase (NADPH) small chain: gltD.
- 2-Oxoglutarate <=> Succinyl-CoA. 2-Oxoglutarate + CoA + NAD+ <=> Succinyl-CoA + CO2 + NADH + H+ (R08549, EC 1.2.1.105). Catalysed by 2-oxoglutarate dehydrogenase E1 component: BIW12_05085; dihydrolipoyl dehydrogenase: BIW12_12285, BIW12_13185; 2-oxoglutarate dehydrogenase E2 component (dihydrolipoamide succinyltransferase): BIW12_01305, BIW12_05080.
- L-Glutamate <=> L-Glutamyl-tRNA(Glu). tRNA(Glu) + L-Glutamate + ATP <=> L-Glutamyl-tRNA(Glu) + Diphosphate + AMP (R05578, EC 6.1.1.17). Catalysed by glutamyl-tRNA synthetase: BIW12_06575.
- L-Glutamyl-tRNA(Glu) <=> (S)-4-Amino-5-oxopentanoate. L-Glutamyl-tRNA(Glu) + NADPH + H+ <=> (S)-4-Amino-5-oxopentanoate + tRNA(Glu) + NADP+ (R04109, EC 1.2.1.70). Catalysed by glutamyl-tRNA reductase: BIW12_06785.
- (S)-4-Amino-5-oxopentanoate <=> 5-Aminolevulinate. 5-Aminolevulinate <=> (S)-4-Amino-5-oxopentanoate (R02272, EC 5.4.3.8). Catalysed by glutamate-1-semialdehyde 2,1-aminomutase: BIW12_10710.
- 5-Aminolevulinate <=> Porphobilinogen. 2 5-Aminolevulinate <=> Porphobilinogen + 2 H2O (R00036, EC 4.2.1.24). Catalysed by porphobilinogen synthase: BIW12_06750.
- Porphobilinogen <=> Hydroxymethylbilane. 4 Porphobilinogen + H2O <=> Hydroxymethylbilane + 4 Ammonia (R00084, EC 2.5.1.61). Catalysed by hydroxymethylbilane synthase: BIW12_06780.
- Hydroxymethylbilane <=> Uroporphyrinogen III. Hydroxymethylbilane <=> Uroporphyrinogen III + H2O (R03165, EC 4.2.1.75). Catalysed by uroporphyrinogen-III synthase: BIW12_06775, BIW12_07885.
- Uroporphyrinogen III <=> Precorrin 2. 2 S-Adenosyl-L-methionine + Uroporphyrinogen III <=> 2 S-Adenosyl-L-homocysteine + Precorrin 2 (R03194, EC 2.1.1.107). Catalysed by uroporphyrin-III C-methyltransferase: BIW12_13100.
- 3-Phospho-D-glycerate <=> 3-Phosphonooxypyruvate. 3-Phospho-D-glycerate + NAD+ <=> 3-Phosphonooxypyruvate + NADH + H+ (R01513, EC 1.1.1.95). Catalysed by D-3-phosphoglycerate dehydrogenase / 2-oxoglutarate reductase: BIW12_05935, BIW12_15545.
- D-Glyceraldehyde 3-phosphate <=> 3-Phospho-D-glycerate. D-Glyceraldehyde 3-phosphate + NADP+ + H2O <=> 3-Phospho-D-glycerate + NADPH + H+ (R01058, EC 1.2.1.9). Catalysed by glyceraldehyde-3-phosphate dehydrogenase (NADP+): BIW12_00265.
- Glycerone phosphate <=> Methylglyoxal. Glycerone phosphate <=> Methylglyoxal + Orthophosphate (R01016, EC 4.2.3.3). Catalysed by methylglyoxal synthase: BIW12_15100.
- D-Ribose 5-phosphate <=> 5-Phospho-alpha-D-ribose 1-diphosphate. ATP + D-Ribose 5-phosphate <=> AMP + 5-Phospho-alpha-D-ribose 1-diphosphate (R01049, EC 2.7.6.1). Catalysed by ribose-phosphate pyrophosphokinase: BIW12_05405.
- L-Serine <=> O-Acetyl-L-serine. L-Serine + Acetyl-CoA <=> O-Acetyl-L-serine + CoA (R00586, EC 2.3.1.30). Catalysed by serine O-acetyltransferase: BIW12_03060, BIW12_15190.
- L-Serine <=> 5,10-Methylenetetrahydromethanopterin. L-Serine + 5,6,7,8-Tetrahydromethanopterin <=> 5,10-Methylenetetrahydromethanopterin + Glycine + H2O (R09099, EC 2.1.2.1). Catalysed by glycine hydroxymethyltransferase: glyA.
- 2-Phospho-D-glycerate <=> 3-Phospho-D-glycerate (R01518, EC 5.4.2.12). Catalysed by 2,3-bisphosphoglycerate-independent phosphoglycerate mutase: BIW12_09540.
- alpha-D-Glucose 6-phosphate <=> beta-D-Fructose 6-phosphate (R02740, EC 5.3.1.9). Catalysed by glucose-6-phosphate isomerase: BIW12_07370.
- L-Aspartate 4-semialdehyde <=> (2S,4S)-4-Hydroxy-2,3,4,5-tetrahydrodipicolinate. L-Aspartate 4-semialdehyde + Pyruvate <=> (2S,4S)-4-Hydroxy-2,3,4,5-tetrahydrodipicolinate + H2O (R10147, EC 4.3.3.7). Catalysed by 4-hydroxy-tetrahydrodipicolinate synthase: BIW12_06275, BIW12_08630, BIW12_15250.
- 3-Hydroxypimeloyl-CoA <=> 3-Oxopimeloyl-CoA. 3-Hydroxypimeloyl-CoA + NAD+ <=> 3-Oxopimeloyl-CoA + NADH + H+ (R05305, EC 1.1.1.35). Catalysed by 3-hydroxyacyl-CoA dehydrogenase: BIW12_01350.
- 3-Oxopimeloyl-CoA <=> Glutaryl-CoA. 3-Oxopimeloyl-CoA + CoA <=> Glutaryl-CoA + Acetyl-CoA (R05586, EC 2.3.1.16). Catalysed by acetyl-CoA acyltransferase: BIW12_01355.
- Ammonia <=> L-Glutamine. ATP + L-Glutamate + Ammonia <=> ADP + Orthophosphate + L-Glutamine (R00253, EC 6.3.1.2). Catalysed by glutamine synthetase: BIW12_02880, BIW12_02885.
- 3'-Phosphoadenylyl sulfate <=> Adenylyl sulfate. 3'-Phosphoadenylyl sulfate + H2O <=> Adenylyl sulfate + Orthophosphate (R00508, EC 3.1.3.7). Catalysed by bifunctional oligoribonuclease and PAP phosphatase NrnA: BIW12_02820.
- O-Succinyl-L-homoserine + Hydrogen sulfide <=> L-Homocysteine + Succinate (R01288, EC 2.5.1.-). Catalysed by O-succinylhomoserine sulfhydrylase: BIW12_04180.
- Thiosulfate <=> Sulfite. Thiosulfate + Cyanide ion <=> Sulfite + Thiocyanate (R01931, EC 2.8.1.1). Catalysed by thiosulfate/3-mercaptopyruvate sulfurtransferase: BIW12_01975.
- UDP-glucose <=> UDP-glucuronate. UDP-glucose + H2O + 2 NAD+ <=> UDP-glucuronate + 2 NADH + 2 H+ (R00286, EC 1.1.1.22). Catalysed by UDPglucose 6-dehydrogenase: BIW12_03405.
- O-Phospho-L-serine <=> L-Serine. O-Phospho-L-serine + H2O <=> L-Serine + Orthophosphate (R00582, EC 3.1.3.3). Catalysed by phosphoserine phosphatase: BIW12_08995.
- (R)-Lactate <=> Pyruvate. (R)-Lactate + NAD+ <=> Pyruvate + NADH + H+ (R00704, EC 1.1.1.28). Catalysed by D-lactate dehydrogenase: BIW12_10865.
- D-Fructose 1-phosphate <=> Glycerone phosphate. D-Fructose 1-phosphate <=> Glycerone phosphate + D-Glyceraldehyde (R02568, EC 4.1.2.13). Catalysed by fructose-bisphosphate aldolase, class II: BIW12_04240.
- D-Glucose 1-phosphate <=> alpha-D-Glucose. D-Glucose 1-phosphate + H2O <=> alpha-D-Glucose + Orthophosphate (R00947, EC 3.1.3.10). Catalysed by glucose-1-phosphatase: BIW12_11155.
- alpha-D-Glucose <=> beta-D-Glucose (R01602, EC 5.1.3.3). Catalysed by aldose 1-epimerase: BIW12_00190, BIW12_05330.
- D-Glucose 1-phosphate <=> alpha-D-Glucose 6-phosphate (R00959, EC 5.4.2.2). Catalysed by phosphoglucomutase: BIW12_01540.
- Butanoyl-CoA <=> Crotonoyl-CoA. Butanoyl-CoA + NAD+ <=> Crotonoyl-CoA + NADH + H+ (R01171, EC 1.3.1.44). Catalysed by enoyl-[acyl-carrier protein] reductase / trans-2-enoyl-CoA reductase (NAD+): BIW12_15220.
- D-Glucuronate <=> D-Fructuronate (R01482, EC 5.3.1.12). Catalysed by glucuronate isomerase: BIW12_10125.
- Pyridoxamine <=> Pyridoxal. Pyridoxamine + H2O + Oxygen <=> Pyridoxal + Ammonia + Hydrogen peroxide (R01710, EC 1.4.3.5). Catalysed by pyridoxamine 5'-phosphate oxidase: BIW12_00585.
- Pyridoxine <=> Pyridoxal. Pyridoxine + Oxygen <=> Pyridoxal + Hydrogen peroxide (R01711, EC 1.4.3.5). Catalysed by pyridoxamine 5'-phosphate oxidase: BIW12_00585.
- L-Homoserine <=> O-Phospho-L-homoserine. ATP + L-Homoserine <=> ADP + O-Phospho-L-homoserine (R01771, EC 2.7.1.39). Catalysed by homoserine kinase: BIW12_14060.
- O-Phospho-L-homoserine <=> L-Threonine. O-Phospho-L-homoserine + H2O <=> L-Threonine + Orthophosphate (R01466, EC 4.2.3.1). Catalysed by threonine synthase: BIW12_14055.
- L-Threonine <=> Glycine. L-Threonine <=> Glycine + Acetaldehyde (R00751, EC 4.1.2.48). Catalysed by threonine aldolase: BIW12_12605.
- L-Homoserine <=> L-Aspartate 4-semialdehyde. L-Homoserine + NAD+ <=> L-Aspartate 4-semialdehyde + NADH + H+ (R01773, EC 1.1.1.3). Catalysed by homoserine dehydrogenase: BIW12_09840; bifunctional aspartokinase / homoserine dehydrogenase 1: BIW12_04190, BIW12_14065.
- L-Homoserine <=> L-Aspartate 4-semialdehyde. L-Homoserine + NADP+ <=> L-Aspartate 4-semialdehyde + NADPH + H+ (R01775, EC 1.1.1.3). Catalysed by homoserine dehydrogenase: BIW12_09840; bifunctional aspartokinase / homoserine dehydrogenase 1: BIW12_04190, BIW12_14065.
- Pectin <=> Pectate. Pectin + n H2O <=> n Methanol + Pectate (R02362, EC 3.1.1.11). Catalysed by pectinesterase: BIW12_04675, BIW12_10185, BIW12_10315, BIW12_13235, BIW12_13265, BIW12_13315.
- L-Rhamnose <=> L-Rhamnulose (R02437, EC 5.3.1.14). Catalysed by L-rhamnose isomerase / sugar isomerase: BIW12_12215.
- LL-2,6-Diaminoheptanedioate <=> meso-2,6-Diaminoheptanedioate (R02735, EC 5.1.1.7). Catalysed by diaminopimelate epimerase: BIW12_11060.
- meso-2,6-Diaminoheptanedioate <=> L-Lysine. meso-2,6-Diaminoheptanedioate <=> L-Lysine + CO2 (R00451, EC 4.1.1.20). Catalysed by diaminopimelate decarboxylase: BIW12_02115.
- 3-Hydroxy-3-(4-methylpent-3-en-1-yl)glutaryl-CoA <=> 7-Methyl-3-oxo-6-octenoyl-CoA. 3-Hydroxy-3-(4-methylpent-3-en-1-yl)glutaryl-CoA <=> 7-Methyl-3-oxo-6-octenoyl-CoA + Acetate (R08090, EC 4.1.3.4). Catalysed by hydroxymethylglutaryl-CoA lyase: BIW12_04380.
- 7-Methyl-3-oxo-6-octenoyl-CoA <=> 5-Methylhex-4-enoyl-CoA + Acetyl-CoA. 7-Methyl-3-oxo-6-octenoyl-CoA + CoA <=> 5-Methylhex-4-enoyl-CoA + Acetyl-CoA (R08091, EC 2.3.1.16). Catalysed by acetyl-CoA acyltransferase: BIW12_01355.
- 5-Methyl-3-oxo-4-hexenoyl-CoA <=> 3-Methylcrotonyl-CoA. 5-Methyl-3-oxo-4-hexenoyl-CoA + CoA <=> 3-Methylcrotonyl-CoA + Acetyl-CoA (R08095, EC 2.3.1.16). Catalysed by acetyl-CoA acyltransferase: BIW12_01355.
- O-Phospho-L-serine <=> 3-Phosphonooxypyruvate. O-Phospho-L-serine + 2-Oxoglutarate <=> 3-Phosphonooxypyruvate + L-Glutamate (R04173, EC 2.6.1.52). Catalysed by phosphoserine aminotransferase: BIW12_15540.
- 2,3,4,5-Tetrahydrodipicolinate <=> (2S,4S)-4-Hydroxy-2,3,4,5-tetrahydrodipicolinate. 2,3,4,5-Tetrahydrodipicolinate + NAD+ + H2O <=> (2S,4S)-4-Hydroxy-2,3,4,5-tetrahydrodipicolinate + NADH + H+ (R04198, EC 1.17.1.8). Catalysed by 4-hydroxy-tetrahydrodipicolinate reductase: BIW12_11830.
- 2,3,4,5-Tetrahydrodipicolinate <=> (2S,4S)-4-Hydroxy-2,3,4,5-tetrahydrodipicolinate. 2,3,4,5-Tetrahydrodipicolinate + NADP+ + H2O <=> (2S,4S)-4-Hydroxy-2,3,4,5-tetrahydrodipicolinate + NADPH + H+ (R04199, EC 1.17.1.8). Catalysed by 4-hydroxy-tetrahydrodipicolinate reductase: BIW12_11830.
- 2,3,4,5-Tetrahydrodipicolinate <=> N-Succinyl-2-L-amino-6-oxoheptanedioate. Succinyl-CoA + 2,3,4,5-Tetrahydrodipicolinate + H2O <=> CoA + N-Succinyl-2-L-amino-6-oxoheptanedioate (R04365, EC 2.3.1.117). Catalysed by 2,3,4,5-tetrahydropyridine-2,6-dicarboxylate N-succinyltransferase: BIW12_01000.
- N-Succinyl-LL-2,6-diaminoheptanedioate <=> N-Succinyl-2-L-amino-6-oxoheptanedioate. N-Succinyl-LL-2,6-diaminoheptanedioate + 2-Oxoglutarate <=> N-Succinyl-2-L-amino-6-oxoheptanedioate + L-Glutamate (R04475, EC 2.6.1.17). Catalysed by acetylornithine/N-succinyldiaminopimelate aminotransferase: BIW12_00415, BIW12_12065.
- Benzoylacetyl-CoA <=> Benzoyl-CoA. Benzoylacetyl-CoA + CoA <=> Benzoyl-CoA + Acetyl-CoA (R05506, EC 2.3.1.16). Catalysed by acetyl-CoA acyltransferase: BIW12_01355.
- D-Mannonate <=> 2-Dehydro-3-deoxy-D-gluconate. D-Mannonate <=> 2-Dehydro-3-deoxy-D-gluconate + H2O (R05606, EC 4.2.1.8). Catalysed by mannonate dehydratase: BIW12_04940, BIW12_07945.
- L-Fucono-1,5-lactone <=> L-Fuconate. L-Fucono-1,5-lactone + H2O <=> L-Fuconate (R10689, EC 3.1.1.120). Catalysed by L-fucono-1,5-lactonase: BIW12_13830.
- beta-L-Fucopyranose <=> L-Fucono-1,5-lactone. beta-L-Fucopyranose + NADP+ <=> L-Fucono-1,5-lactone + NADPH + H+ (R13105, EC 1.1.1.435). Catalysed by L-fucose dehydrogenase: BIW12_13825.
- 3,24-Dioxocholest-4-en-26-oyl-CoA <=> 3-Oxochol-4-en-24-oyl-CoA. 3,24-Dioxocholest-4-en-26-oyl-CoA + CoA <=> 3-Oxochol-4-en-24-oyl-CoA + Propanoyl-CoA (R13467, EC 2.3.1.16). Catalysed by acetyl-CoA acyltransferase: BIW12_01355.
- 3,22-Dioxochol-4-en-24-oyl-CoA <=> 3-Oxopregnene-20-carboxyl-CoA. 3,22-Dioxochol-4-en-24-oyl-CoA + CoA <=> 3-Oxopregnene-20-carboxyl-CoA + Acetyl-CoA (R13471, EC 2.3.1.16). Catalysed by acetyl-CoA acyltransferase: BIW12_01355.
- 3-[(3aS,4S,5R,7aS)-5-Hydroxy-7a-methyl-1-oxooctahydro-1H-inden-4-yl]-3-oxopropanoyl-CoA <=> (3aS,4S,5R,7aS)-5-Hydroxy-7a-methyl-1-oxooctahydro-1H-indene-4-carboxyl-CoA + Acetyl-CoA. 3-[(3aS,4S,5R,7aS)-5-Hydroxy-7a-methyl-1-oxooctahydro-1H-inden-4-yl]-3-oxopropanoyl-CoA + CoA <=> (3aS,4S,5R,7aS)-5-Hydroxy-7a-methyl-1-oxooctahydro-1H-indene-4-carboxyl-CoA + Acetyl-CoA (R13479, EC 2.3.1.16). Catalysed by acetyl-CoA acyltransferase: BIW12_01355.
- 9-Carboxy-6-methyl-3,7-dioxononanoyl-CoA <=> 7-Carboxy-4-methyl-5-oxoheptanoyl-CoA. 9-Carboxy-6-methyl-3,7-dioxononanoyl-CoA + CoA <=> 7-Carboxy-4-methyl-5-oxoheptanoyl-CoA + Acetyl-CoA (R13483, EC 2.3.1.16). Catalysed by acetyl-CoA acyltransferase: BIW12_01355.

Other genes on the map:
- BIW12_10115: 5-dehydro-4-deoxy-D-glucuronate isomerase [K01815; EC 5.3.1.17]
- BIW12_04840: ferredoxin [K04755]
- BIW12_01715: hypothetical protein [K26933; EC 4.2.99.25]
- BIW12_12975: L-fucose mutarotase [K29028; EC 5.1.3.29]

Name of this pathway: Microbial metabolism in diverse environments - Flavobacterium commune
KEGG pathway fcm01120
Class: Pathway map

Modules complete in this genome:
- Pentose phosphate pathway, non-oxidative phase, fructose-6P => ribose-5P (M00007)
- Assimilatory sulfate reduction, sulfate => H2S (M00176)
- Galacturonate degradation, bacteria, galacturonate => pyruvate + glyceraldehyde-3P (M00631)
- Phosphate acetyltransferase-acetate kinase pathway, acetyl-CoA => acetate (M00579)
- CAM (Crassulacean acid metabolism), dark (M00168)
